A KEGG organism pathway
Organism: Bacillus subtilis BSn5 (Prokaryotes > Bacteria > Bacilli > Bacillus)
Genes are placed on KEGG's reference pathway by orthology. The organism may not use every step.

Reaction sequence 1
1) L-Methionine => S-Adenosyl-L-methionine. Orthophosphate + Diphosphate + S-Adenosyl-L-methionine <=> ATP + L-Methionine + H2O (R00177, EC 2.5.1.6). Catalysed by S-adenosylmethionine synthetase: BSn5_06120.
2) S-Adenosyl-L-methionine => S-Adenosylmethioninamine. S-Adenosyl-L-methionine + H+ <=> S-Adenosylmethioninamine + CO2 (R00178, EC 4.1.1.50). Catalysed by S-adenosylmethionine decarboxylase: BSn5_05335.
3) S-Adenosylmethioninamine => 5'-Methylthioadenosine. S-Adenosylmethioninamine + Putrescine <=> 5'-Methylthioadenosine + Spermidine (R01920, EC 2.5.1.16). Catalysed by spermidine synthase: BSn5_09730.
4) 5'-Methylthioadenosine => 5-Methylthio-D-ribose. 5'-Methylthioadenosine + H2O <=> Adenine + 5-Methylthio-D-ribose (R01401, EC 3.2.2.9). Catalysed by adenosylhomocysteine nucleosidase: BSn5_04420.
5) 5-Methylthio-D-ribose => S-Methyl-5-thio-D-ribose 1-phosphate. ATP + 5-Methylthio-D-ribose <=> ADP + S-Methyl-5-thio-D-ribose 1-phosphate (R04143, EC 2.7.1.100). Catalysed by 5-methylthioribose kinase: mtnK (BSn5_18825).
* Alternative to steps 4-5: 5'-Methylthioadenosine => S-Methyl-5-thio-D-ribose 1-phosphate. 5'-Methylthioadenosine + Orthophosphate <=> Adenine + S-Methyl-5-thio-D-ribose 1-phosphate (R01402, EC 2.4.2.28). Catalysed by purine-nucleoside/S-methyl-5'-thioadenosine phosphorylase / adenosine deaminase: BSn5_19790.
6) S-Methyl-5-thio-D-ribose 1-phosphate <=> S-Methyl-5-thio-D-ribulose 1-phosphate (R04420, EC 5.3.1.23). Catalysed by methylthioribose-1-phosphate isomerase: mtnA (BSn5_18820).
7) S-Methyl-5-thio-D-ribulose 1-phosphate => 2,3-Diketo-5-methylthiopentyl-1-phosphate. S-Methyl-5-thio-D-ribulose 1-phosphate <=> 2,3-Diketo-5-methylthiopentyl-1-phosphate + H2O (R07392, EC 4.2.1.109). Catalysed by methylthioribulose-1-phosphate dehydratase: BSn5_18850.
8) 2,3-Diketo-5-methylthiopentyl-1-phosphate <=> 2-Hydroxy-3-keto-5-methylthiopentenyl-1-phosphate (R07393, EC 5.3.2.5). Catalysed by 2,3-diketo-5-methylthiopentyl-1-phosphate enolase: mtnW (BSn5_18840).
9) 2-Hydroxy-3-keto-5-methylthiopentenyl-1-phosphate => 1,2-Dihydroxy-5-(methylthio)pent-1-en-3-one. 2-Hydroxy-3-keto-5-methylthiopentenyl-1-phosphate + H2O <=> 1,2-Dihydroxy-5-(methylthio)pent-1-en-3-one + Orthophosphate (R07394, EC 3.1.3.87). Catalysed by 2-hydroxy-3-keto-5-methylthiopentenyl-1-phosphate phosphatase: mtnX (BSn5_18845).
10) 1,2-Dihydroxy-5-(methylthio)pent-1-en-3-one => 4-Methylthio-2-oxobutanoic acid. 1,2-Dihydroxy-5-(methylthio)pent-1-en-3-one + Oxygen <=> 4-Methylthio-2-oxobutanoic acid + Formate (R07364, EC 1.13.11.54). Catalysed by 1,2-dihydroxy-3-keto-5-methylthiopentene dioxygenase: BSn5_18855.
11) 4-Methylthio-2-oxobutanoic acid <=> L-Methionine. L-Glutamine + 4-Methylthio-2-oxobutanoic acid <=> 2-Oxoglutaramate + L-Methionine (R12507, EC 2.6.1.117). Catalysed by L-glutamine---4-(methylsulfanyl)-2-oxobutanoate aminotransferase: BSn5_18835.

Reaction sequence 2 (genes listed for only part of it)
1) L-Aspartate => 4-Phospho-L-aspartate. ATP + L-Aspartate <=> ADP + 4-Phospho-L-aspartate (R00480, EC 2.7.2.4). Catalysed by aspartate kinase: BSn5_05065, BSn5_13500, BSn5_20495.
2) 4-Phospho-L-aspartate => L-Aspartate 4-semialdehyde. L-Aspartate 4-semialdehyde + Orthophosphate + NADP+ <=> 4-Phospho-L-aspartate + NADPH + H+ (R02291, EC 1.2.1.11). Catalysed by aspartate-semialdehyde dehydrogenase: BSn5_20490.
3) L-Aspartate 4-semialdehyde <=> L-Homoserine. L-Homoserine + NAD+ <=> L-Aspartate 4-semialdehyde + NADH + H+ (R01773, EC 1.1.1.3). Catalysed by homoserine dehydrogenase: BSn5_07020. Alternatively: L-Homoserine + NADP+ <=> L-Aspartate 4-semialdehyde + NADPH + H+ (R01775, EC 1.1.1.3). Catalysed by homoserine dehydrogenase: BSn5_07020.
4) L-Homoserine <=> O-Succinyl-L-homoserine. Succinyl-CoA + L-Homoserine <=> CoA + O-Succinyl-L-homoserine (R01777, EC 2.3.1.46). Catalysed by homoserine O-succinyltransferase/O-acetyltransferase: BSn5_01415.
5) O-Succinyl-L-homoserine => L-Cystathionine. O-Succinyl-L-homoserine + L-Cysteine <=> L-Cystathionine + Succinate (R03260, EC 2.5.1.48). Catalysed by cystathionine gamma-synthase: BSn5_17860.
6) From the product of step 3: L-Homoserine => O-Phospho-L-homoserine. ATP + L-Homoserine <=> ADP + O-Phospho-L-homoserine (R01771, EC 2.7.1.39). Catalysed by homoserine kinase: BSn5_07010.
7) O-Phospho-L-homoserine => L-Cystathionine. Reaction R13363. No gene is listed for this step.
8) L-Cystathionine => L-Homocysteine. L-Cystathionine + H2O <=> L-Homocysteine + Ammonia + Pyruvate (R01286, EC 4.4.1.13). Catalysed by cysteine-S-conjugate beta-lyase: BSn5_17865; cysteine-S-conjugate beta-lyase: BSn5_06610.
9) L-Homocysteine => L-Methionine. 5-Methyltetrahydrofolate + L-Homocysteine <=> Tetrahydrofolate + L-Methionine (R00946, EC 2.1.1.13). Catalysed by methionine synthase / methylenetetrahydrofolate reductase (NADH): BSn5_17400. Alternatively: 5-Methyltetrahydropteroyltri-L-glutamate + L-Homocysteine <=> Tetrahydropteroyltri-L-glutamate + L-Methionine (R04405, EC 2.1.1.14). Catalysed by 5-methyltetrahydropteroyltriglutamate--homocysteine methyltransferase: BSn5_18620.

Reaction sequence 3
1) L-Methionine => S-Adenosyl-L-methionine. Reaction R00177 (BSn5_06120), as in step 1 of reaction sequence 1.
2) S-Adenosyl-L-methionine <=> S-Adenosyl-L-homocysteine (R10404, EC 2.1.1.-). Catalysed by putative AdoMet-dependent methyltransferase: BSn5_04425.
3) S-Adenosyl-L-homocysteine => S-Ribosyl-L-homocysteine. S-Adenosyl-L-homocysteine + H2O <=> S-Ribosyl-L-homocysteine + Adenine (R00194, EC 3.2.2.9). Catalysed by adenosylhomocysteine nucleosidase: BSn5_04420.
4) S-Ribosyl-L-homocysteine => L-Homocysteine. S-Ribosyl-L-homocysteine <=> (S)-4,5-Dihydroxypentane-2,3-dione + L-Homocysteine (R01291, EC 4.4.1.21). Catalysed by S-ribosylhomocysteine lyase: BSn5_06180.
5) L-Homocysteine => L-Cystathionine. O-Acetyl-L-serine + L-Homocysteine <=> L-Cystathionine + Acetate (R10305, EC 2.5.1.134). Catalysed by cystathionine beta-synthase (O-acetyl-L-serine): BSn5_04415.
6) L-Cystathionine <=> L-Cysteine. L-Cystathionine + H2O <=> L-Cysteine + Ammonia + 2-Oxobutanoate (R01001, EC 4.4.1.1). Catalysed by cystathionine gamma-lyase / homocysteine desulfhydrase: BSn5_04410.

Reaction sequence 4
1) L-Serine <=> O-Acetyl-L-serine. L-Serine + Acetyl-CoA <=> O-Acetyl-L-serine + CoA (R00586, EC 2.3.1.30). Catalysed by serine O-acetyltransferase: BSn5_12040.
2) O-Acetyl-L-serine + Hydrogen sulfide => L-Cysteine. O-Acetyl-L-serine + Hydrogen sulfide <=> L-Cysteine + Acetate (R00897, EC 2.5.1.47). Catalysed by cysteine synthase: BSn5_05835, BSn5_11935.

Further reactions
* S-Adenosyl-L-methionine => S-Adenosyl-L-homocysteine. S-Adenosyl-L-methionine + DNA cytosine <=> S-Adenosyl-L-homocysteine + 5-Methylcytosine in DNA (R04858, EC 2.1.1.37). Catalysed by DNA (cytosine-5)-methyltransferase 1: BSn5_03750.
* 1,2-Dihydroxy-5-(methylthio)pent-1-en-3-one => 3-(Methylthio)propanoate. 1,2-Dihydroxy-5-(methylthio)pent-1-en-3-one + Oxygen <=> 3-(Methylthio)propanoate + Formate + CO (R07363, EC 1.13.11.53). Catalysed by 1,2-dihydroxy-3-keto-5-methylthiopentene dioxygenase: BSn5_18855.
* L-Homocysteine => L-Methionine. S-Methyl-L-methionine + L-Homocysteine <=> 2 L-Methionine (R11063, EC 2.1.1.10). Catalysed by homocysteine S-methyltransferase: mmuM (BSn5_12775).
* L-Homoserine => O-Acetyl-L-homoserine. Acetyl-CoA + L-Homoserine <=> CoA + O-Acetyl-L-homoserine (R01776, EC 2.3.1.31). Catalysed by homoserine O-succinyltransferase/O-acetyltransferase: BSn5_01415.
* O-Acetyl-L-homoserine => L-Homocysteine. O-Acetyl-L-homoserine + Thiosulfate + Thioredoxin + H+ <=> L-Homocysteine + Sulfite + Thioredoxin disulfide + Acetate (R02026). Catalysed by cystathionine gamma-synthase: BSn5_17860.
* O-Acetyl-L-homoserine => L-Cystathionine. O-Acetyl-L-homoserine + L-Cysteine <=> L-Cystathionine + Acetate (R03217, EC 2.5.1.48). Catalysed by cystathionine gamma-synthase: BSn5_17860.
* O-Succinyl-L-homoserine => 2-Oxobutanoate. O-Succinyl-L-homoserine + H2O <=> 2-Oxobutanoate + Succinate + Ammonia (R00999, EC 2.5.1.48). Catalysed by cystathionine gamma-synthase: BSn5_17860.
* 2-Oxobutanoate <=> (S)-2-Aminobutanoate. (S)-2-Aminobutanoate + 2-Oxoglutarate <=> 2-Oxobutanoate + L-Glutamate (R10991, EC 2.6.1.42). Catalysed by branched-chain amino acid aminotransferase: BSn5_10295, BSn5_12765.
* O-Succinyl-L-homoserine => L-Homocysteine. O-Succinyl-L-homoserine + Hydrogen sulfide <=> L-Homocysteine + Succinate (R01288, EC 2.5.1.48). Catalysed by cystathionine gamma-synthase: BSn5_17860.
* L-Cysteine <=> Pyruvate. L-Cysteine + H2O <=> Hydrogen sulfide + Pyruvate + Ammonia (R00782, EC 4.4.1.1, 4.4.1.13). Catalysed by cysteine-S-conjugate beta-lyase: BSn5_17865; cysteine-S-conjugate beta-lyase: BSn5_06610; cystathionine gamma-lyase / homocysteine desulfhydrase: BSn5_04410.
* L-Cysteine => 3-Sulfino-L-alanine. L-Cysteine + Oxygen <=> 3-Sulfino-L-alanine (R00893, EC 1.13.11.20). Catalysed by cysteine dioxygenase: BSn5_06425.
* 3-Sulfino-L-alanine => 3-Sulfinylpyruvate. 3-Sulfino-L-alanine + 2-Oxoglutarate <=> 3-Sulfinylpyruvate + L-Glutamate (R02619, EC 2.6.1.1). Catalysed by aspartate aminotransferase: BSn5_01660; aspartate aminotransferase: BSn5_16665.
* Mercaptopyruvate => 3-Mercaptolactate. 3-Mercaptolactate + NAD+ <=> Mercaptopyruvate + NADH + H+ (R03104, EC 1.1.1.27). Catalysed by L-lactate dehydrogenase: ldh (BSn5_13105).
* L-Cysteine <=> Mercaptopyruvate. L-Cysteine + 2-Oxoglutarate <=> Mercaptopyruvate + Glutamate (R00896, EC 2.6.1.1). Catalysed by aspartate aminotransferase: BSn5_01660; aspartate aminotransferase: BSn5_16665.
* L-Cysteate <=> 3-Sulfopyruvate. L-Cysteate + 2-Oxoglutarate <=> 3-Sulfopyruvate + L-Glutamate (R02433, EC 2.6.1.1). Catalysed by aspartate aminotransferase: BSn5_01660; aspartate aminotransferase: BSn5_16665.
* L-Cysteine <=> D-Cysteine (R00903, EC 5.1.1.10). Catalysed by amino-acid racemase: BSn5_08145.
* L-Cystine => Thiocysteine. L-Cystine + H2O <=> Pyruvate + Ammonia + Thiocysteine (R02408, EC 4.4.1.1, 4.4.1.13). Catalysed by cysteine-S-conjugate beta-lyase: BSn5_17865; cysteine-S-conjugate beta-lyase: BSn5_06610; cystathionine gamma-lyase / homocysteine desulfhydrase: BSn5_04410.
* L-Serine => Dehydroalanine. L-Serine <=> Dehydroalanine + H2O (R00590, EC 4.3.1.17). Catalysed by L-serine dehydratase: BSn5_20035, BSn5_20040.
* O-Phospho-L-serine <=> 3-Phosphonooxypyruvate. O-Phospho-L-serine + 2-Oxoglutarate <=> 3-Phosphonooxypyruvate + L-Glutamate (R04173, EC 2.6.1.52). Catalysed by phosphoserine aminotransferase: BSn5_16885.
* 3-Phosphonooxypyruvate <=> 3-Phospho-D-glycerate. 3-Phospho-D-glycerate + NAD+ <=> 3-Phosphonooxypyruvate + NADH + H+ (R01513, EC 1.1.1.95). Catalysed by D-3-phosphoglycerate dehydrogenase / 2-oxoglutarate reductase: BSn5_00640, BSn5_02025.
* O-Phospho-L-serine => L-Cysteine. O-Phospho-L-serine + Hydrogen sulfide <=> L-Cysteine + Orthophosphate (R07274, EC 2.5.1.47). Catalysed by cysteine synthase: BSn5_05835, BSn5_11935.
* L-Methionine S-oxide => L-Methionine. L-Methionine + Thioredoxin disulfide + H2O <=> L-Methionine S-oxide + Thioredoxin (R02025, EC 1.8.4.14). Catalysed by L-methionine (R)-S-oxide reductase: BSn5_05665.
* (2R)-3-Sulfolactate <=> 3-Sulfopyruvate. (2R)-3-Sulfolactate + NAD+ <=> 3-Sulfopyruvate + NADH + H+ (R07136, EC 1.1.1.37). Catalysed by malate dehydrogenase: BSn5_05390.

Compounds on the reference map, across all species
S-Adenosyl-L-methionine; S-Adenosyl-L-homocysteine; Pyruvate; L-Alanine; L-Aspartate; Glutathione; Sulfate; L-Serine; L-Methionine; Sulfite; L-Cysteine; 2-Oxobutanoate; L-Homocysteine; 5'-Methylthioadenosine; 3-Phospho-D-glycerate; L-Homoserine; Hydrogen sulfide; Methanethiol; L-Aspartate 4-semialdehyde; L-Cystine; L-Cysteate; 3-Sulfino-L-alanine; D-Cysteine; Mercaptopyruvate; O-Acetyl-L-serine; O-Phospho-L-serine; O-Acetyl-L-homoserine; O-Succinyl-L-homoserine; S-Adenosylmethioninamine; 4-Methylthio-2-oxobutanoic acid; 1-Aminocyclopropane-1-carboxylate; L-Homocystine; Thiocysteine; Dehydroalanine; L-Cystathionine; (S)-2-Aminobutanoate; L-Methionine S-oxide; 4-Phospho-L-aspartate; 5-Methylthio-D-ribose; N-Formylmethionine; 3-Phosphonooxypyruvate; S-Inosyl-L-homocysteine; S-Ribosyl-L-homocysteine; S-Methyl-5-thio-D-ribose 1-phosphate; S-Methyl-5-thio-D-ribulose 1-phosphate; Nicotianamine; Aminoacyl-L-methionine; S-Glutathionyl-L-cysteine; 3-Sulfinylpyruvate; 3-Sulfopyruvate; 3-Mercaptolactate; S-Sulfo-L-cysteine; Ethylene; 3-(Methylthio)propanoate; Sulfur dioxide; 1-Deoxy-D-xylulose 5-phosphate; HSO3-; (S)-3-Sulfolactate; (2R)-3-Sulfolactate; 1,2-Dihydroxy-5-(methylthio)pent-1-en-3-one; 2,3-Diketo-5-methylthiopentyl-1-phosphate; 2-Hydroxy-3-keto-5-methylthiopentenyl-1-phosphate; N-Acyl-L-homoserine lactone; 5'-S-Methyl-5'-thioinosine; gamma-L-Glutamyl-L-2-aminobutyrate; Ophthalmate; S-Methyl-1-thio-D-xylulose 5-phosphate

The pathway described above: Cysteine and methionine metabolism - Bacillus subtilis BSn5
KEGG pathway bsn00270
Class: Metabolism > Amino acid metabolism

Cysteine and methionine are sulfur-containing amino acids. Cysteine is synthesized from serine through different pathways in different organism groups. In bacteria and plants, cysteine is converted from serine (via acetylserine) by transfer of hydrogen sulfide. In animals, methionine-derived homocysteine is used as sulfur source and its condensation product with serine (cystathionine) is converted to cysteine. Cysteine is metabolized to pyruvate in multiple routes. Methionine is an essential amino acid, which animals cannot synthesize. In bacteria and plants, methionine is synthesized from aspartate. S-Adenosylmethionine (SAM), synthesized from methionine and ATP, is a methyl group donor in many important transfer reactions including DNA methylation for regulation of gene expression. SAM may also be used to regenerate methionine in the methionine salvage pathway.

Modules complete in this genome
* Cysteine biosynthesis, serine => cysteine (M00021)
* Methionine salvage pathway (M00034)
* Methionine biosynthesis, aspartate => homoserine => methionine (M00017)
* Cysteine biosynthesis, methionine => cysteine (M00609)

Related pathways
* Glycolysis / Gluconeogenesis; Alanine, aspartate and glutamate metabolism; Glycine, serine and threonine metabolism; Valine, leucine and isoleucine biosynthesis; Taurine and hypotaurine metabolism; Glutathione metabolism; Pyruvate metabolism; Propanoate metabolism; Pantothenate and CoA biosynthesis; Terpenoid backbone biosynthesis; Sulfur metabolism
